Pentose and glucuronate interconversions in Campylobacter coli H8
Subsystem of AGORA2 Campylobacter coli H8, a genome-scale metabolic model of Campylobacter coli H8, version 2.01. It holds 8 reactions and 11 genes.

- D-ribulose 5-phosphate(2-) <-> D-Arabinose 5-phosphate in the cytosol. arabinose-5-phosphate isomerase (EC 5.3.1.13), encoded by CCO93_RS09335.
- L-arabinitol + NADP+ <-> L-arabinose + H+ + NADPH in the cytosol. L-arabinitol:NADP oxidoreductase (EC 1.1.1.21), encoded by CCO93_RS00695.
- D-Altronate -> 2-Dehydro-3-deoxy-D-gluconate + H2O in the cytosol. altronate hydrolase (EC 4.2.1.7), encoded by FOC43_RS05015 [WP_002779463.1] or FOC43_RS05020 [WP_002779462.1].
- 2-Dehydro-3-deoxy-D-gluconate + ATP -> 2-Dehydro-3-deoxy-D-gluconate 6-phosphate + ADP + H+ in the cytosol. 2-dehydro-3-deoxygluconokinase (EC 2.7.1.178, 2.7.1.45), encoded by CCO93_RS08120.
- D-ribose <-> D-ribulose in the cytosol. D ribose aldose ketose isomerase, encoded by CCO93_RS05240.
- gamma-D-Galactonolactone + H2O <-> D-Galactonate + H+ in the cytosol. D-Galactono-1,4-lactone hydroxyacylhydrolase, encoded by pth [WP_002778160.1].
- H2O + 2 NAD+ + UDPglucose <-> 3 H+ + 2 NADH + UDP-D-glucuronate in the cytosol. UDPglucoseNAD+ oxidoreductase (EC 1.1.1.22), encoded by CCO93_RS09310 or WP_002842488.1.
- aldehydo-D-xylose <-> D-xylulose in the cytosol. xylose isomerase (EC 5.3.1.5), encoded by CCO93_RS03735 or WP_002843285.1.

Genes: CCO93_RS09335, CCO93_RS00695, FOC43_RS05015, FOC43_RS05020, CCO93_RS08120, CCO93_RS05240, pth, CCO93_RS09310, WP_002842488.1, CCO93_RS03735, WP_002843285.1